F_prausnitzii_A2165 (cumbof/muODE): palmitate biosynthesis I (type I fatty acid synthase)
Organism: an organism or community that the file does not name
40 reactions and 7 genes.

1. Butyryl-[acyl-carrier protein]:malonyl-CoA C-acyltransferase(decarboxylating, oxoacyl- and enoyl-reducing), EC 1.3.1.9
   H+ + NADH + But-2-enoyl-[acyl-carrier protein] => NAD + Butyryl-ACP  (cytosol)
   Genes: CP022479_1_2161 or CP022479_1_2350

2. butyryl-[acyl-carrier protein]:malonyl-[acyl-carrier-protein] C-acyltransferase (decarboxylating), EC 2.3.1.179, 2.3.1.41
   H+ + Butyryl-ACP + Malonyl-acyl-carrierprotein- => CO2 + 3-Oxohexanoyl-[acp] + ACP  (cytosol)
   Genes: CP022479_1_2160 or CP022479_1_2165 or CP022479_1_2350

3. (3R)-3-Hydroxyhexanoyl-[acyl-carrier-protein]:NADP+ oxidoreductase, EC 2.3.1.85, 2.3.1.86
   NADP + D-3-Hydroxyhexanoyl-[acp] <=> H+ + NADPH + 3-Oxohexanoyl-[acp]  (cytosol)
   Genes: CP022479_1_2350

4. acetyl-CoA:[acyl-carrier-protein] S-acetyltransferase, EC 2.3.1.85, 2.3.1.86
   Acetyl-CoA + ACP <=> CoA + Acetyl-ACP  (cytosol)
   Genes: CP022479_1_2160 or CP022479_1_2350

5. Acyl-[acyl-carrier-protein]:malonyl-[acyl-carrier-protein] C-acyltransferase (decarboxylating), EC 2.3.1.179, 2.3.1.41
   H+ + Malonyl-acyl-carrierprotein- + Acetyl-ACP => CO2 + Acetoacetyl-ACP + ACP  (cytosol)
   Genes: CP022479_1_2160 or CP022479_1_2165 or CP022479_1_2350

6. (3R)-3-Hydroxybutanoyl-[acyl-carrier protein]:NADP+ oxidoreductase, EC 2.3.1.85, 2.3.1.86
   NADP + (R)-3-Hydroxybutanoyl-[acyl-carrier protein] <=> H+ + NADPH + Acetoacetyl-ACP  (cytosol)
   Genes: CP022479_1_2350

7. Malonyl-CoA:[acyl-carrier-protein] S-malonyltransferase, EC 2.3.1.85, 2.3.1.86
   Malonyl-CoA + ACP => CoA + Malonyl-acyl-carrierprotein-  (cytosol)
   Genes: CP022479_1_2350

8. Octanoyl-[acyl-carrier protein]:malonyl-[acyl-carrier-protein] C-acyltransferase (decarboxylating), EC 2.3.1.179, 2.3.1.41
   H+ + Octanoyl-ACP + Malonyl-acyl-carrierprotein- => CO2 + 3-oxodecanoyl-acp + ACP  (cytosol)
   Genes: CP022479_1_2160 or CP022479_1_2165 or CP022479_1_2350

9. (3R)-3-Hydroxydecanoyl-[acyl-carrier-protein]:NADP+ oxidoreductase, EC 2.3.1.85, 2.3.1.86
   H+ + NADPH + 3-oxodecanoyl-acp => NADP + (R)-3-Hydroxydecanoyl-[acyl-carrier protein]  (cytosol)
   Genes: CP022479_1_2350

10. (3R)-3-Hydroxybutanoyl-[acyl-carrier-protein] hydro-lyase, EC 2.3.1.85, 2.3.1.86
   (R)-3-Hydroxydecanoyl-[acyl-carrier protein] <=> H2O + (2E)-Decenoyl-[acp]  (cytosol)
   Genes: CP022479_1_2350

11. Decanoyl-[acyl-carrier protein]:malonyl-CoA C-acyltransferase(decarboxylating, oxoacyl- and enoyl-reducing), EC 1.3.1.9
   H+ + NADH + (2E)-Decenoyl-[acp] => NAD + Decanoyl-ACP  (cytosol)
   Genes: CP022479_1_2161 or CP022479_1_2350

12. Decanoyl-[acyl-carrier protein]:malonyl-[acyl-carrier-protein] C-acyltransferase (decarboxylating), EC 2.3.1.179, 2.3.1.41
   H+ + Decanoyl-ACP + Malonyl-acyl-carrierprotein- => CO2 + 3-oxododecanoyl-acp + ACP  (cytosol)
   Genes: CP022479_1_2160 or CP022479_1_2165 or CP022479_1_2350

13. (3R)-3-Hydroxydodecanoyl-[acyl-carrier-protein]:NADP+ oxidoreductase, EC 2.3.1.85, 2.3.1.86
   NADP + D-3-Hydroxydodecanoyl-[acp] <=> H+ + NADPH + 3-oxododecanoyl-acp  (cytosol)
   Genes: CP022479_1_2350

14. fatty-acyl-ACP hydrolase, EC 3.1.2.14
   H2O + Decanoyl-ACP => H+ + ACP + Decanoate  (cytosol)

15. Decanoyl-[acyl-carrier protein]:malonyl-CoA C-acyltransferase(decarboxylating, oxoacyl- and enoyl-reducing and thioester-hydrolysing), EC 2.3.1.85, 2.3.1.86
   H+ + NADPH + (2E)-Decenoyl-[acp] => NADP + Decanoyl-ACP  (cytosol)
   Genes: CP022479_1_2161 or CP022479_1_2350

16. Tetradecanoyl-[acyl-carrier protein]:malonyl-[acyl-carrier-protein] C-acyltransferase (decarboxylating), EC 2.3.1.179, 2.3.1.41
   H+ + Myristoyl-ACP + Malonyl-acyl-carrierprotein- => CO2 + 3-oxohexadecanoyl-acp + ACP  (cytosol)
   Genes: CP022479_1_2160 or CP022479_1_2165 or CP022479_1_2350

17. (3R)-3-Hydroxypalmitoyl-[acyl-carrier-protein]:NADP+ oxidoreductase, EC 2.3.1.85, 2.3.1.86
   NADP + R-3-hydroxypalmitoyl-acyl-carrierprotein- <=> H+ + NADPH + 3-oxohexadecanoyl-acp  (cytosol)
   Genes: CP022479_1_2350

18. dodecanoyl-[acyl-carrier-protein]:malonyl-[acyl-carrier-protein] C-acyltransferase (decarboxylating), EC 2.3.1.179, 2.3.1.41
   H+ + Dodecanoyl-ACP + Malonyl-acyl-carrierprotein- => CO2 + 3-oxotetradecanoyl-acp + ACP  (cytosol)
   Genes: CP022479_1_2160 or CP022479_1_2165 or CP022479_1_2350

19. (3R)-3-Hydroxytetradecanoyl-[acyl-carrier-protein]:NADP+ oxidoreductase, EC 2.3.1.85, 2.3.1.86
   NADP + HMA <=> H+ + NADPH + 3-oxotetradecanoyl-acp  (cytosol)
   Genes: CP022479_1_2350

20. hexanoyl-[acyl-carrier protein]:malonyl-[acyl-carrier-protein] C-acyltransferase (decarboxylating), EC 2.3.1.179, 2.3.1.41
   H+ + Hexanoyl-ACP + Malonyl-acyl-carrierprotein- => CO2 + 3-oxooctanoyl-acp + ACP  (cytosol)
   Genes: CP022479_1_2160 or CP022479_1_2165 or CP022479_1_2350

21. (3R)-3-Hydroxyoctanoyl-[acyl-carrier-protein]:NADP+ oxidoreductase, EC 2.3.1.85, 2.3.1.86
   NADP + (R)-3-Hydroxyoctanoyl-[acyl-carrier protein] <=> H+ + NADPH + 3-oxooctanoyl-acp  (cytosol)
   Genes: CP022479_1_2350

22. Dodecanoyl-[acyl-carrier protein]:malonyl-CoA C-acyltransferase(decarboxylating, oxoacyl- and enoyl-reducing), EC 1.3.1.9
   H+ + NADH + (2E)-Dodecenoyl-[acp] => NAD + Dodecanoyl-ACP  (cytosol)
   Genes: CP022479_1_2161 or CP022479_1_2350

23. Dodecanoyl-[acyl-carrier-protein] hydrolase, EC 3.1.2.21
   H2O + Dodecanoyl-ACP => H+ + ACP + ddca  (cytosol)
   Genes: CP022479_1_1044 or CP022479_1_1084 or CP022479_1_402

24. (3R)-3-Hydroxybutanoyl-[acyl-carrier-protein] hydro-lyase, EC 2.3.1.85, 2.3.1.86
   D-3-Hydroxyhexanoyl-[acp] <=> H2O + (2E)-Hexenoyl-[acp]  (cytosol)
   Genes: CP022479_1_2350

25. Hexanoyl-[acyl-carrier protein]:malonyl-CoA C-acyltransferase(decarboxylating, oxoacyl- and enoyl-reducing), EC 1.3.1.9
   H+ + NADH + (2E)-Hexenoyl-[acp] => NAD + Hexanoyl-ACP  (cytosol)
   Genes: CP022479_1_2161 or CP022479_1_2350

26. Hexanoyl-[acyl-carrier protein]:oxoacyl- and enoyl-reducing and thioester-hydrolysing), EC 2.3.1.85, 2.3.1.86
   H+ + NADPH + (2E)-Hexenoyl-[acp] => NADP + Hexanoyl-ACP  (cytosol)
   Genes: CP022479_1_2161 or CP022479_1_2350

27. (3R)-3-Hydroxypalmitoyl-[acyl-carrier-protein] hydro-lyase, EC 2.3.1.85, 2.3.1.86
   R-3-hydroxypalmitoyl-acyl-carrierprotein- <=> H2O + (2E)-Hexadecenoyl-[acp]  (cytosol)
   Genes: CP022479_1_2350

28. Hexadecanoyl-[acyl-carrier protein]:malonyl-CoA C-acyltransferase(decarboxylating, oxoacyl- and enoyl-reducing), EC 1.3.1.9
   H+ + NADH + (2E)-Hexadecenoyl-[acp] => NAD + hexadecanoyl-acp  (cytosol)
   Genes: CP022479_1_2161 or CP022479_1_2350

29. Hexadecanoyl-[acyl-carrier protein:malonyl-CoA C-acyltransferase(decarboxylating, oxoacyl- and enoyl-reducing and thioester-hydrolysing), EC 2.3.1.85, 2.3.1.86
   H+ + NADPH + (2E)-Hexadecenoyl-[acp] => NADP + hexadecanoyl-acp  (cytosol)
   Genes: CP022479_1_2161 or CP022479_1_2350

30. (3R)-3-Hydroxybutanoyl-[acyl-carrier-protein] hydro-lyase, EC 2.3.1.85, 2.3.1.86
   (R)-3-Hydroxyoctanoyl-[acyl-carrier protein] => H2O + (2E)-Octenoyl-[acp]  (cytosol)
   Genes: CP022479_1_2350

31. Octanoyl-[acyl-carrier protein]:malonyl-CoA C-acyltransferase(decarboxylating, oxoacyl- and enoyl-reducing), EC 1.3.1.9
   H+ + NADH + (2E)-Octenoyl-[acp] => NAD + Octanoyl-ACP  (cytosol)
   Genes: CP022479_1_2161 or CP022479_1_2350

32. fatty-acyl-ACP hydrolase, EC 3.1.2.14
   H2O + Octanoyl-ACP => H+ + ACP + octanoate  (cytosol)

33. Octanoyl-[acyl-carrier protein]:malonyl-CoA C-acyltransferase(decarboxylating, oxoacyl- and enoyl-reducing and thioester-hydrolysing), EC 2.3.1.85, 2.3.1.86
   H+ + NADPH + (2E)-Octenoyl-[acp] => NADP + Octanoyl-ACP  (cytosol)
   Genes: CP022479_1_2161 or CP022479_1_2350

34. (3R)-3-Hydroxypalmitoyl-[acyl-carrier-protein] hydro-lyase, EC 2.3.1.85, 2.3.1.86
   HMA <=> H2O + (2E)-Tetradecenoyl-[acp]  (cytosol)
   Genes: CP022479_1_2350

35. Tetradecanoyl-[acyl-carrier protein]:malonyl-CoA C-acyltransferase(decarboxylating, oxoacyl- and enoyl-reducing), EC 1.3.1.9
   H+ + NADH + (2E)-Tetradecenoyl-[acp] => NAD + Myristoyl-ACP  (cytosol)
   Genes: CP022479_1_2161 or CP022479_1_2350

36. fatty-acyl-ACP hydrolase, EC 3.1.2.14
   H2O + Myristoyl-ACP => H+ + ACP + Myristic acid  (cytosol)

37. Tetradecanoyl-[acyl-carrier protein]:malonyl-CoA C-acyltransferase(decarboxylating, oxoacyl- and enoyl-reducing and thioester-hydrolysing), EC 2.3.1.85, 2.3.1.86
   H+ + NADPH + (2E)-Tetradecenoyl-[acp] => NADP + Myristoyl-ACP  (cytosol)
   Genes: CP022479_1_2161 or CP022479_1_2350

38. Dodecanoyl-[acyl-carrier protein]: malonyl-CoA C-acyltransferase(decarboxylating, oxoacyl- and enoyl-reducing and thioester-hydrolysing), EC 2.3.1.85, 2.3.1.86
   H+ + NADPH + (2E)-Dodecenoyl-[acp] => NADP + Dodecanoyl-ACP  (cytosol)
   Genes: CP022479_1_2161 or CP022479_1_2350

39. fatty-acyl-ACP hydrolase, EC 3.1.2.14
   H2O + Octadecanoyl-ACP => H+ + ACP + ocdca  (cytosol)

40. RXN-9548, EC 3.1.2.14
   H2O + Stearoyl-[acyl-carrier protein] => H+ + ACP + ocdca  (cytosol)